One subsystem of AGORA2 Escherichia coli P0304816 15, a genome-scale metabolic model of Escherichia coli P0304816 15, version 2.01: 18 reactions and 21 genes.

1. D-Fructose 1-Phosphate D-Glyceraldehyde-3-Phosphate-Lyase, EC 4.1.2.13
   D-Fructose 1-phosphate <=> Dihydroxyacetone phosphate + D-Glyceraldehyde  (cytosol)
   Genes: ECP030481615_RS15905

2. L-fuculose 1-phosphate aldolase, EC 4.1.2.17
   L-Fuculose 1-phosphate <=> Dihydroxyacetone phosphate + (S)-lactaldehyde  (cytosol)
   Genes: ECP030481615_RS14915

3. Rhamnulose-1-phosphate aldolase, EC 4.1.2.19
   L-Rhamnulose 1-phosphate <=> Dihydroxyacetone phosphate + (S)-lactaldehyde  (cytosol)
   Genes: ECP030481615_RS21220

4. L-fucose isomerase, EC 5.3.1.25
   L-fucose <=> L-fuculose  (cytosol)
   Genes: ECP030481615_RS14925

5. L-fuculokinase, EC 2.7.1.51
   ATP + L-fuculose => ADP + L-Fuculose 1-phosphate + proton  (cytosol)
   Genes: ECP030481615_RS14930

6. Hexokinase (D-Mannose:ATP), EC 2.7.1.1, 2.7.1.7
   ATP + D-Mannose => ADP + proton + D-Mannose 6-phosphate  (cytosol)

7. Mannose-6-Phosphate Isomerase, EC 5.3.1.8
   D-Mannose 6-phosphate <=> D-Fructose 6-phosphate  (cytosol)
   Genes: ECP030481615_RS25435 or ECP030481615_RS08845 or ECP030481615_RS11010 or ECP030481615_RS11110

8. mannitol-1-phosphate 5-dehydrogenase, EC 1.1.1.17
   D-Mannitol 1-phosphate + Nicotinamide adenine dinucleotide <=> D-Fructose 6-phosphate + proton + Nicotinamide adenine dinucleotide - reduced  (cytosol)
   Genes: ECP030481615_RS19595

9. sorbitol-6-phosphate dehydrogenase, EC 1.1.1.140
   Nicotinamide adenine dinucleotide + D-Sorbitol 6-phosphate <=> D-Fructose 6-phosphate + proton + Nicotinamide adenine dinucleotide - reduced  (cytosol)
   Genes: ECP030481615_RS14400

10. Phosphomannomutase, EC 5.4.2.8
   D-Mannose 1-phosphate <=> D-Mannose 6-phosphate  (cytosol)
   Genes: ECP030481615_RS11105 or ECP030481615_RS11000

11. Mannose-1-Phosphate Guanylyltransferase (GDP), EC 2.7.7.22
   GDP + proton + D-Mannose 1-phosphate => GDP-alpha-D-mannose(2-) + hydrogenphosphate  (cytosol)
   Genes: ECP030481615_RS25435 or ECP030481615_RS11010 or ECP030481615_RS11110

12. GDP-D-Mannose Dehydratase, EC 4.2.1.47
   GDP-alpha-D-mannose(2-) => GDP-4-dehydro-6-deoxy-alpha-D-mannose(2-) + Water  (cytosol)
   Genes: ECP030481615_RS11025 or ECP030481615_RS11130

13. GDP-L-Fucose Synthase, EC 1.1.1.271
   GDP-4-dehydro-6-deoxy-alpha-D-mannose(2-) + proton + Nicotinamide adenine dinucleotide phosphate - reduced => GDP-L-fucose(2-) + Nicotinamide adenine dinucleotide phosphate  (cytosol)
   Genes: ECP030481615_RS11125 or ECP030481615_RS11020

14. Alpha-galactosidase (EC 3.2.1.22)
   Water + mannotriose (beta-1,4) <=> D-Galactose + Melibiose  (cytosol)
   Genes: ECP030481615_RS22365

15. L-rhamnose isomerase, EC 5.3.1.14
   L-Rhamnose <=> L-Rhamnulose  (cytosol)
   Genes: ECP030481615_RS21225

16. rhamnulokinase, EC 2.7.1.5
   ATP + L-Rhamnulose => ADP + proton + L-Rhamnulose 1-phosphate  (cytosol)
   Genes: ECP030481615_RS21230

17. xylose isomerase, EC 5.3.1.5
   D-glucose <=> D-Fructose  (cytosol)
   Genes: ECP030481615_RS19395

18. Hexokinase (D-Fructose:ATP), EC 2.7.1.1, 2.7.1.4
   ATP + D-Fructose => ADP + D-Fructose 6-phosphate + proton  (cytosol)

Genes: ECP030481615_RS15905, ECP030481615_RS14925, ECP030481615_RS14930, ECP030481615_RS14915, ECP030481615_RS11125, ECP030481615_RS11020, ECP030481615_RS11025, ECP030481615_RS11130, ECP030481615_RS19595, ECP030481615_RS25435, ECP030481615_RS11010, ECP030481615_RS11110, ECP030481615_RS08845, ECP030481615_RS22365, ECP030481615_RS11105, ECP030481615_RS11000, ECP030481615_RS21225, ECP030481615_RS21230, ECP030481615_RS21220, ECP030481615_RS14400, ECP030481615_RS19395

Subsystem: Fructose and mannose metabolism